Oleispira_sp_MAG_03_testmultiplegenomes (TheMEMOLab/SalmonMicrobialGenomeAtlas_SMGA): Phenylalanine, tyrosine and tryptophan biosynthesis
Organism: an organism or community that the file does not name
20 reactions and 18 genes.
The model file names no subsystems; reactions are grouped by the subsystem or pathway that their identifiers have in BiGG, VMH, KEGG or MetaCyc, so a group may be only a fragment of its pathway.

1. L arogenate NAD plus oxidoreductase (R_rxn00525), EC 1.3.1.43, 1.3.1.79
   NAD+ + L-Arogenate → CO2 + NADH + L-Tyrosine  (cytosol)
   Genes: Oleispira_sp._MAG_03__testmultiplegenomes.RAST.CDS.1841

2. Phosphoenolpyruvate D erythrose 4 phosphate C 1 carboxyvinyltransferase phosphate hydrolysing 2 carboxy 2 oxoethyl forming (R_rxn01332), EC 2.5.1.54, 4.1.2.15
   H2O + Phosphoenolpyruvate + D-Erythrose 4-phosphate → Phosphate + 2-Dehydro-3-deoxy-D-arabino-heptonate 7-phosphate  (cytosol)
   Genes: Oleispira_sp._MAG_03__testmultiplegenomes.RAST.CDS.659 or Oleispira_sp._MAG_03__testmultiplegenomes.RAST.CDS.3308

3. 2 Dehydro 3 deoxy D arabino heptonate 7 phosphate phosphate lyase cyclyzing (R_rxn02212), EC 4.2.3.4
   2-Dehydro-3-deoxy-D-arabino-heptonate 7-phosphate → Phosphate + 3-Dehydroquinate  (cytosol)
   Genes: Oleispira_sp._MAG_03__testmultiplegenomes.RAST.CDS.801

4. 3 Dehydroquinate hydro lyase (R_rxn02213), EC 4.2.1.10
   3-Dehydroquinate → H2O + 3-Dehydroshikimate  (cytosol)
   Genes: Oleispira_sp._MAG_03__testmultiplegenomes.RAST.CDS.3103

5. 3 dehydroshikimate hydro lyase (R_rxn01188), EC 4.2.1.118
   3-Dehydroshikimate → H2O + 34dhb  (cytosol)
   Genes: Oleispira_sp._MAG_03__testmultiplegenomes.RAST.CDS.2977

6. Shikimate NADP plus 3 oxidoreductase (R_rxn01740), EC 1.1.1.25, 1.1.1.282
   NADP+ + Shikimate ⇌ H+ + NADPH + 3-Dehydroshikimate  (cytosol)
   Genes: Oleispira_sp._MAG_03__testmultiplegenomes.RAST.CDS.1545

7. ATP shikimate 3 phosphotransferase (R_rxn01739), EC 2.7.1.71
   ATP + Shikimate → H+ + ADP + Shikimate 5-phosphate  (cytosol)
   Genes: Oleispira_sp._MAG_03__testmultiplegenomes.RAST.CDS.802

8. Phosphoenolpyruvate 3 phosphoshikimate 5 O 1 carboxyvinyl transferase (R_rxn02476), EC 2.5.1.19
   Phosphoenolpyruvate + Shikimate 5-phosphate ⇌ Phosphate + 5-O-(1-Carboxyvinyl)-3-phosphoshikimate  (cytosol)
   Genes: Oleispira_sp._MAG_03__testmultiplegenomes.RAST.CDS.1841 or Oleispira_sp._MAG_03__testmultiplegenomes.RAST.CDS.1841

9. 5 O 1 Carboxyvinyl 3 phosphoshikimate phosphate lyase chorismate forming (R_rxn01255), EC 4.2.3.5
   5-O-(1-Carboxyvinyl)-3-phosphoshikimate → Phosphate + Chorismate  (cytosol)
   Genes: Oleispira_sp._MAG_03__testmultiplegenomes.RAST.CDS.1811

10. chorismate pyruvate lyase amino accepting anthranilate forming (R_rxn00726), EC 4.1.3.27
   Ammonium + Chorismate → H2O + H+ + Pyruvate + Anthranilate  (cytosol)
   Genes: Oleispira_sp._MAG_03__testmultiplegenomes.RAST.CDS.26 and Oleispira_sp._MAG_03__testmultiplegenomes.RAST.CDS.27

11. N 5 Phospho D ribosylanthranilate pyrophosphate phosphoribosyl transferase (R_rxn00791), EC 2.4.2.18
   5-Phospho-alpha-D-ribose 1-diphosphate + Anthranilate → H+ + Diphosphate + N-(5-Phospho-D-ribosyl)anthranilate  (cytosol)
   Genes: Oleispira_sp._MAG_03__testmultiplegenomes.RAST.CDS.25

12. N 5 Phospho beta D ribosylanthranilate ketol isomerase (R_rxn02508), EC 5.3.1.24
   N-(5-Phospho-D-ribosyl)anthranilate ⇌ 1-(2-Carboxyphenylamino)-1-deoxy-D-ribulose 5-phosphate  (cytosol)
   Genes: Oleispira_sp._MAG_03__testmultiplegenomes.RAST.CDS.2810

13. 1 2 Carboxyphenylamino 1 deoxy D ribulose 5 phosphate carboxy lyasecyclizing (R_rxn02507), EC 4.1.1.48
   H+ + 1-(2-Carboxyphenylamino)-1-deoxy-D-ribulose 5-phosphate → H2O + CO2 + C'-(3-Indolyl)-glycerol 3-phosphate  (cytosol)
   Genes: Oleispira_sp._MAG_03__testmultiplegenomes.RAST.CDS.24

14. 1S 2R 1 C indol 3 ylglycerol 3 phosphate D glyceraldehyde 3 phosphate lyase (R_rxn01682), EC 4.1.2.8, 4.2.1.20
   C'-(3-Indolyl)-glycerol 3-phosphate ⇌ Indole + Glyceraldehyde 3-phosphate  (cytosol)
   Genes: Oleispira_sp._MAG_03__testmultiplegenomes.RAST.CDS.2809 and Oleispira_sp._MAG_03__testmultiplegenomes.RAST.CDS.2808

15. L serine hydro lyase adding indole L tryptophan forming (R_rxn00474), EC 4.2.1.122, 4.2.1.20
   L-Serine + Indole → H2O + L-Tryptophan  (cytosol)
   Genes: Oleispira_sp._MAG_03__testmultiplegenomes.RAST.CDS.2809 and Oleispira_sp._MAG_03__testmultiplegenomes.RAST.CDS.2808

16. Chorismate pyruvate lyase amino accepting (R_rxn00727), EC 4.1.3.27
   L-Glutamine + Chorismate → H+ + Pyruvate + L-Glutamate + Anthranilate  (cytosol)
   Genes: Oleispira_sp._MAG_03__testmultiplegenomes.RAST.CDS.27 and Oleispira_sp._MAG_03__testmultiplegenomes.RAST.CDS.26

17. Chorismate pyruvatemutase (R_rxn01256), EC 5.4.99.5
   Chorismate → Prephenate  (cytosol)
   Genes: Oleispira_sp._MAG_03__testmultiplegenomes.RAST.CDS.1839 or (Oleispira_sp._MAG_03__testmultiplegenomes.RAST.CDS.2060 or Oleispira_sp._MAG_03__testmultiplegenomes.RAST.CDS.1839)

18. prephenate hydro lyase decarboxylating phenylpyruvate forming (R_rxn01000), EC 4.2.1.51, 4.2.1.91
   H+ + Prephenate → H2O + CO2 + Phenylpyruvate  (cytosol)
   Genes: Oleispira_sp._MAG_03__testmultiplegenomes.RAST.CDS.1839 or (Oleispira_sp._MAG_03__testmultiplegenomes.RAST.CDS.2060 or Oleispira_sp._MAG_03__testmultiplegenomes.RAST.CDS.1839)

19. Prephenate NAD plus oxidoreductasedecarboxylating (R_rxn01268), EC 1.3.1.12
   NAD+ + Prephenate → CO2 + NADH + 3-(4-Hydroxyphenyl)pyruvate  (cytosol)
   Genes: Oleispira_sp._MAG_03__testmultiplegenomes.RAST.CDS.1841 or Oleispira_sp._MAG_03__testmultiplegenomes.RAST.CDS.1841

20. Prephenate NADP plus oxidoreductasedecarboxylating (R_rxn01269), EC 1.3.1.13
   NADP+ + Prephenate → CO2 + NADPH + 3-(4-Hydroxyphenyl)pyruvate  (cytosol)
   Genes: Oleispira_sp._MAG_03__testmultiplegenomes.RAST.CDS.1841

Genes: Oleispira_sp._MAG_03__testmultiplegenomes.RAST.CDS.2809, Oleispira_sp._MAG_03__testmultiplegenomes.RAST.CDS.2808, Oleispira_sp._MAG_03__testmultiplegenomes.RAST.CDS.1841, Oleispira_sp._MAG_03__testmultiplegenomes.RAST.CDS.26, Oleispira_sp._MAG_03__testmultiplegenomes.RAST.CDS.27, Oleispira_sp._MAG_03__testmultiplegenomes.RAST.CDS.25, Oleispira_sp._MAG_03__testmultiplegenomes.RAST.CDS.1839, Oleispira_sp._MAG_03__testmultiplegenomes.RAST.CDS.2060, Oleispira_sp._MAG_03__testmultiplegenomes.RAST.CDS.2977, Oleispira_sp._MAG_03__testmultiplegenomes.RAST.CDS.1811, Oleispira_sp._MAG_03__testmultiplegenomes.RAST.CDS.659, Oleispira_sp._MAG_03__testmultiplegenomes.RAST.CDS.3308, Oleispira_sp._MAG_03__testmultiplegenomes.RAST.CDS.802, Oleispira_sp._MAG_03__testmultiplegenomes.RAST.CDS.1545, Oleispira_sp._MAG_03__testmultiplegenomes.RAST.CDS.801, Oleispira_sp._MAG_03__testmultiplegenomes.RAST.CDS.3103, Oleispira_sp._MAG_03__testmultiplegenomes.RAST.CDS.24, Oleispira_sp._MAG_03__testmultiplegenomes.RAST.CDS.2810